Pathway: Biosynthesis of secondary metabolites - Pseudomonas viridiflava (part 1 of 3)
KEGG pathway pvd01110
Organism: Pseudomonas viridiflava (Prokaryotes > Bacteria > other Gammaproteobacteria > Pseudomonas)
Genes are placed on KEGG's reference pathway by orthology. The organism may not use every step.
Only part of this genome's gene assignments is listed here.
Class: Pathway map

[Valine/isoleucine biosynthesis, pyruvate => valine / 2-oxobutanoate => isoleucine (module M00019, complete in this genome)]
(1) Pyruvate <=> (S)-2-Acetolactate. (S)-2-Acetolactate + CO2 <=> 2 Pyruvate (R00226, EC 2.2.1.6). Catalysed by acetolactate synthase I/II/III large subunit: aruI (CFBP1590__2762), ilvI (CFBP1590__4461); acetolactate synthase I/III small subunit: ilvH (CFBP1590__4460).
(2) (S)-2-Acetolactate <=> 3-Hydroxy-3-methyl-2-oxobutanoic acid (R05071, EC 1.1.1.86). Catalysed by ketol-acid reductoisomerase: ilvC (CFBP1590__4459).
(3) 3-Hydroxy-3-methyl-2-oxobutanoic acid <=> (R)-2,3-Dihydroxy-3-methylbutanoate. (R)-2,3-Dihydroxy-3-methylbutanoate + NADP+ <=> 3-Hydroxy-3-methyl-2-oxobutanoic acid + NADPH + H+ (R04440, EC 1.1.1.86). Catalysed by ketol-acid reductoisomerase: ilvC.
- Alternative to steps 2-3: (S)-2-Acetolactate => (R)-2,3-Dihydroxy-3-methylbutanoate. (R)-2,3-Dihydroxy-3-methylbutanoate + NADP+ <=> (S)-2-Acetolactate + NADPH + H+ (R04439, EC 1.1.1.86). Catalysed by ketol-acid reductoisomerase: ilvC.
(4) (R)-2,3-Dihydroxy-3-methylbutanoate <=> 3-Methyl-2-oxobutanoic acid. (R)-2,3-Dihydroxy-3-methylbutanoate <=> 3-Methyl-2-oxobutanoic acid + H2O (R04441, EC 4.2.1.9). Catalysed by dihydroxy-acid dehydratase: ilvD (CFBP1590__4915).
(5) 3-Methyl-2-oxobutanoic acid <=> L-Valine. L-Valine + 2-Oxoglutarate <=> 3-Methyl-2-oxobutanoic acid + L-Glutamate (R01214, EC 2.6.1.42). Catalysed by branched-chain amino acid aminotransferase: ilvE (CFBP1590__4195).
(6) New starting compound: 2-Oxobutanoate <=> (S)-2-Aceto-2-hydroxybutanoate. Pyruvate + 2-Oxobutanoate <=> (S)-2-Aceto-2-hydroxybutanoate + CO2 (R08648, EC 2.2.1.6). Catalysed by acetolactate synthase I/II/III large subunit: aruI, ilvI; acetolactate synthase I/III small subunit: ilvH.
(7) (S)-2-Aceto-2-hydroxybutanoate <=> (R)-3-Hydroxy-3-methyl-2-oxopentanoate (R05069, EC 1.1.1.86). Catalysed by ketol-acid reductoisomerase: ilvC.
(8) (R)-3-Hydroxy-3-methyl-2-oxopentanoate <=> (R)-2,3-Dihydroxy-3-methylpentanoate. (R)-2,3-Dihydroxy-3-methylpentanoate + NADP+ <=> (R)-3-Hydroxy-3-methyl-2-oxopentanoate + NADPH + H+ (R05068, EC 1.1.1.86). Catalysed by ketol-acid reductoisomerase: ilvC.
(9) (R)-2,3-Dihydroxy-3-methylpentanoate <=> (S)-3-Methyl-2-oxopentanoic acid. (R)-2,3-Dihydroxy-3-methylpentanoate <=> (S)-3-Methyl-2-oxopentanoic acid + H2O (R05070, EC 4.2.1.9). Catalysed by dihydroxy-acid dehydratase: ilvD.
(10) (S)-3-Methyl-2-oxopentanoic acid <=> L-Isoleucine. L-Isoleucine + 2-Oxoglutarate <=> (S)-3-Methyl-2-oxopentanoic acid + L-Glutamate (R02199, EC 2.6.1.42). Catalysed by branched-chain amino acid aminotransferase: ilvE.

[Heme biosynthesis, plants and bacteria, glutamate => heme (module M00121, complete in this genome)]
(1) L-Glutamate <=> L-Glutamyl-tRNA(Glu). tRNA(Glu) + L-Glutamate + ATP <=> L-Glutamyl-tRNA(Glu) + Diphosphate + AMP (R05578, EC 6.1.1.17). Catalysed by glutamyl-tRNA synthetase: gltX (CFBP1590__2024).
(2) L-Glutamyl-tRNA(Glu) <=> (S)-4-Amino-5-oxopentanoate. L-Glutamyl-tRNA(Glu) + NADPH + H+ <=> (S)-4-Amino-5-oxopentanoate + tRNA(Glu) + NADP+ (R04109, EC 1.2.1.70). Catalysed by glutamyl-tRNA reductase: hemA (CFBP1590__4409).
(3) (S)-4-Amino-5-oxopentanoate <=> 5-Aminolevulinate. 5-Aminolevulinate <=> (S)-4-Amino-5-oxopentanoate (R02272, EC 5.4.3.8). Catalysed by glutamate-1-semialdehyde 2,1-aminomutase: hemL (CFBP1590__4686).
(4) 5-Aminolevulinate <=> Porphobilinogen. 2 5-Aminolevulinate <=> Porphobilinogen + 2 H2O (R00036, EC 4.2.1.24). Catalysed by porphobilinogen synthase: hemB (CFBP1590_0283).
(5) Porphobilinogen <=> Hydroxymethylbilane. 4 Porphobilinogen + H2O <=> Hydroxymethylbilane + 4 Ammonia (R00084, EC 2.5.1.61). Catalysed by hydroxymethylbilane synthase: hemC (CFBP1590_0263).
(6) Hydroxymethylbilane <=> Uroporphyrinogen III. Hydroxymethylbilane <=> Uroporphyrinogen III + H2O (R03165, EC 4.2.1.75). Catalysed by uroporphyrinogen-III synthase: hemD (CFBP1590_0264).
(7) Uroporphyrinogen III <=> Coproporphyrinogen III. Uroporphyrinogen III <=> Coproporphyrinogen III + 4 CO2 (R03197, EC 4.1.1.37). Catalysed by uroporphyrinogen decarboxylase: hemE (CFBP1590__4962).
(8) Coproporphyrinogen III <=> Protoporphyrinogen IX. Coproporphyrinogen III + Oxygen <=> Protoporphyrinogen IX + 2 CO2 + 2 H2O (R03220, EC 1.3.3.3). Catalysed by coproporphyrinogen III oxidase: hemF (CFBP1590_0101). Alternatively: Coproporphyrinogen III + 2 S-Adenosyl-L-methionine <=> Protoporphyrinogen IX + 2 CO2 + 2 L-Methionine + 2 5'-Deoxyadenosine (R06895, EC 1.3.98.3). Catalysed by oxygen-independent coproporphyrinogen III oxidase: hemN (CFBP1590__1862).
(9) Protoporphyrinogen IX => Protoporphyrin. Protoporphyrinogen IX + 3 Acceptor <=> Protoporphyrin + 3 Reduced acceptor (R12605, EC 1.3.99.-). Catalysed by protoporphyrinogen IX oxidase: CFBP1590_0713.
(10) Protoporphyrin <=> Heme. Protoporphyrin + Fe2+ <=> Heme + 2 H+ (R00310, EC 4.98.1.1). Catalysed by protoporphyrin/coproporphyrin ferrochelatase: hemH (CFBP1590__4390).

[Riboflavin biosynthesis, plants and bacteria, GTP => riboflavin/FMN/FAD (module M00125, complete in this genome)]
(1) GTP <=> 2,5-Diamino-6-(5-phospho-D-ribosylamino)pyrimidin-4(3H)-one. GTP + 4 H2O <=> Formate + 2,5-Diamino-6-(5-phospho-D-ribosylamino)pyrimidin-4(3H)-one + 2 Orthophosphate (R00425, EC 3.5.4.25). Catalysed by GTP cyclohydrolase II: ribA (CFBP1590_0803); 3,4-dihydroxy 2-butanone 4-phosphate synthase / GTP cyclohydrolase II: ribB (CFBP1590_0799), ribB (CFBP1590__2530).
(2) 2,5-Diamino-6-(5-phospho-D-ribosylamino)pyrimidin-4(3H)-one <=> 5-Amino-6-(5'-phosphoribosylamino)uracil. 2,5-Diamino-6-(5-phospho-D-ribosylamino)pyrimidin-4(3H)-one + H2O <=> 5-Amino-6-(5'-phosphoribosylamino)uracil + Ammonia (R03459, EC 3.5.4.26). Catalysed by diaminohydroxyphosphoribosylaminopyrimidine deaminase / 5-amino-6-(5-phosphoribosylamino)uracil reductase: ribD (CFBP1590_0797).
(3) 5-Amino-6-(5'-phosphoribosylamino)uracil <=> 5-Amino-6-(5'-phospho-D-ribitylamino)uracil. 5-Amino-6-(5'-phospho-D-ribitylamino)uracil + NADP+ <=> 5-Amino-6-(5'-phosphoribosylamino)uracil + NADPH + H+ (R03458, EC 1.1.1.193). Catalysed by diaminohydroxyphosphoribosylaminopyrimidine deaminase / 5-amino-6-(5-phosphoribosylamino)uracil reductase: ribD.
(4) 5-Amino-6-(5'-phospho-D-ribitylamino)uracil <=> 5-Amino-6-(1-D-ribitylamino)uracil. 5-Amino-6-(5'-phospho-D-ribitylamino)uracil + H2O <=> 5-Amino-6-(1-D-ribitylamino)uracil + Orthophosphate (R07280, EC 3.1.3.104). Catalysed by FMN hydrolase / 5-amino-6-(5-phospho-D-ribitylamino)uracil phosphatase: CFBP1590_0248.
(5) New starting compound: D-Ribulose 5-phosphate <=> L-3,4-Dihydroxybutan-2-one 4-phosphate. D-Ribulose 5-phosphate <=> L-3,4-Dihydroxybutan-2-one 4-phosphate + Formate (R07281, EC 4.1.99.12). Catalysed by 3,4-dihydroxy 2-butanone 4-phosphate synthase / GTP cyclohydrolase II: ribB.
(6) 5-Amino-6-(1-D-ribitylamino)uracil + L-3,4-Dihydroxybutan-2-one 4-phosphate <=> 6,7-Dimethyl-8-(D-ribityl)lumazine. 5-Amino-6-(1-D-ribitylamino)uracil + L-3,4-Dihydroxybutan-2-one 4-phosphate <=> 6,7-Dimethyl-8-(D-ribityl)lumazine + 2 H2O + Orthophosphate (R04457, EC 2.5.1.78). Catalysed by 6,7-dimethyl-8-ribityllumazine synthase: ribH1 (CFBP1590_0800), ribH2 (CFBP1590__1699).
(7) 6,7-Dimethyl-8-(D-ribityl)lumazine <=> Riboflavin. 2 6,7-Dimethyl-8-(D-ribityl)lumazine <=> Riboflavin + 5-Amino-6-(1-D-ribitylamino)uracil (R00066, EC 2.5.1.9). Catalysed by riboflavin synthase: ribE (CFBP1590_0798).
(8) Riboflavin <=> FMN. ATP + Riboflavin <=> ADP + FMN (R00549, EC 2.7.1.26). Catalysed by riboflavin kinase / FMN adenylyltransferase: ribF (CFBP1590__1016).
(9) FMN <=> FAD. ATP + FMN <=> Diphosphate + FAD (R00161, EC 2.7.7.2). Catalysed by riboflavin kinase / FMN adenylyltransferase: ribF.

[Histidine biosynthesis, PRPP => histidine (module M00026, complete in this genome)]
(1) 5-Phospho-alpha-D-ribose 1-diphosphate <=> 1-(5-Phospho-D-ribosyl)-ATP. 1-(5-Phospho-D-ribosyl)-ATP + Diphosphate <=> ATP + 5-Phospho-alpha-D-ribose 1-diphosphate (R01071, EC 2.4.2.17). Catalysed by ATP phosphoribosyltransferase: hisG (CFBP1590__1139); ATP phosphoribosyltransferase regulatory subunit: hisZ (CFBP1590__4760).
(2) 1-(5-Phospho-D-ribosyl)-ATP <=> Phosphoribosyl-AMP. 1-(5-Phospho-D-ribosyl)-ATP + H2O <=> Phosphoribosyl-AMP + Diphosphate (R04035, EC 3.6.1.31). Catalysed by phosphoribosyl-ATP pyrophosphohydrolase: hisE (CFBP1590__4943).
(3) Phosphoribosyl-AMP <=> 5-(5-Phospho-D-ribosylaminoformimino)-1-(5-phosphoribosyl)-imidazole-4-carboxamide. Phosphoribosyl-AMP + H2O <=> 5-(5-Phospho-D-ribosylaminoformimino)-1-(5-phosphoribosyl)-imidazole-4-carboxamide (R04037, EC 3.5.4.19). Catalysed by phosphoribosyl-AMP cyclohydrolase: hisI (CFBP1590__4942).
(4) 5-(5-Phospho-D-ribosylaminoformimino)-1-(5-phosphoribosyl)-imidazole-4-carboxamide <=> N-(5'-Phospho-D-1'-ribulosylformimino)-5-amino-1-(5''-phospho-D-ribosyl)-4-imidazolecarboxamide (R04640, EC 5.3.1.16). Catalysed by phosphoribosylformimino-5-aminoimidazole carboxamide ribotide isomerase: hisA (CFBP1590__5148).
(5) N-(5'-Phospho-D-1'-ribulosylformimino)-5-amino-1-(5''-phospho-D-ribosyl)-4-imidazolecarboxamide <=> D-erythro-1-(Imidazol-4-yl)glycerol 3-phosphate. N-(5'-Phospho-D-1'-ribulosylformimino)-5-amino-1-(5''-phospho-D-ribosyl)-4-imidazolecarboxamide + L-Glutamine <=> D-erythro-1-(Imidazol-4-yl)glycerol 3-phosphate + 1-(5'-Phosphoribosyl)-5-amino-4-imidazolecarboxamide + L-Glutamate (R04558, EC 4.3.2.10). Catalysed by imidazole glycerol-phosphate synthase subunit HisF: hisF (CFBP1590__5147); imidazole glycerol-phosphate synthase subunit HisH: hisH (CFBP1590__5150).
(6) D-erythro-1-(Imidazol-4-yl)glycerol 3-phosphate <=> 3-(Imidazol-4-yl)-2-oxopropyl phosphate. D-erythro-1-(Imidazol-4-yl)glycerol 3-phosphate <=> 3-(Imidazol-4-yl)-2-oxopropyl phosphate + H2O (R03457, EC 4.2.1.19). Catalysed by imidazoleglycerol-phosphate dehydratase: hisB (CFBP1590__5151).
(7) 3-(Imidazol-4-yl)-2-oxopropyl phosphate <=> L-Histidinol phosphate. L-Histidinol phosphate + 2-Oxoglutarate <=> 3-(Imidazol-4-yl)-2-oxopropyl phosphate + L-Glutamate (R03243, EC 2.6.1.9). Catalysed by histidinol-phosphate aminotransferase: hisC (CFBP1590__1141).
(8) L-Histidinol phosphate <=> L-Histidinol. Reaction R03013.
(9) L-Histidinol <=> L-Histidinal. L-Histidinol + NAD+ <=> L-Histidinal + NADH + H+ (R03012, EC 1.1.1.23). Catalysed by histidinol dehydrogenase: hisD (CFBP1590__1140).
(10) L-Histidinal <=> L-Histidine. L-Histidinal + H2O + NAD+ <=> L-Histidine + NADH + H+ (R01163, EC 1.1.1.23). Catalysed by histidinol dehydrogenase: hisD.

[Ubiquinone biosynthesis, prokaryotes, chorismate (+ polyprenyl-PP) => ubiquinol (module M00117, complete in this genome)]
(1) Chorismate <=> 4-Hydroxybenzoate. 4-Hydroxybenzoate + Pyruvate <=> Chorismate (R01302, EC 4.1.3.40). Catalysed by chorismate lyase: ubiC (CFBP1590__5342).
(2) 4-Hydroxybenzoate + all-trans-Polyprenyl diphosphate <=> 4-Hydroxy-3-polyprenylbenzoate. all-trans-Polyprenyl diphosphate + 4-Hydroxybenzoate <=> 4-Hydroxy-3-polyprenylbenzoate + Diphosphate (R05000, EC 2.5.1.39). Catalysed by 4-hydroxybenzoate polyprenyltransferase: ubiA (CFBP1590__5343).
(3) 4-Hydroxy-3-polyprenylbenzoate <=> 2-Polyprenylphenol. 2-Polyprenylphenol + CO2 <=> 4-Hydroxy-3-polyprenylbenzoate (R04985, EC 4.1.1.98). Catalysed by 4-hydroxy-3-polyprenylbenzoate decarboxylase: ubiD (CFBP1590_0294); flavin prenyltransferase: CFBP1590_0826.
(4) 2-Polyprenylphenol <=> 2-Polyprenyl-6-hydroxyphenol. 2-Polyprenylphenol + NADPH + H+ + Oxygen <=> 2-Polyprenyl-6-hydroxyphenol + NADP+ + H2O (R08768, EC 1.14.13.240). Catalysed by 2-polyprenylphenol 6-hydroxylase: ubiI (CFBP1590_0310).
(5) 2-Polyprenyl-6-hydroxyphenol <=> 2-Polyprenyl-6-methoxyphenol. 2-Polyprenyl-6-hydroxyphenol + S-Adenosyl-L-methionine <=> 2-Polyprenyl-6-methoxyphenol + S-Adenosyl-L-homocysteine (R08769, EC 2.1.1.222). Catalysed by 2-polyprenyl-6-hydroxyphenyl methylase / 3-demethylubiquinone-9 3-methyltransferase: ubiG (CFBP1590__1616).
(6) 2-Polyprenyl-6-methoxyphenol <=> 2-Methoxy-6-all-trans-polyprenyl-1,4-benzoquinol. 2-Polyprenyl-6-methoxyphenol + Oxygen <=> 2-Methoxy-6-all-trans-polyprenyl-1,4-benzoquinol + H2O (R12658, EC 1.14.13.-). Catalysed by 2-octaprenyl-6-methoxyphenol hydroxylase: CFBP1590_0309.
(7) 2-Methoxy-6-all-trans-polyprenyl-1,4-benzoquinol <=> 5-Methoxy-2-methyl-3-(all-trans-polyprenyl)benzene-1,4-diol. S-Adenosyl-L-methionine + 2-Methoxy-6-all-trans-polyprenyl-1,4-benzoquinol <=> S-Adenosyl-L-homocysteine + 5-Methoxy-2-methyl-3-(all-trans-polyprenyl)benzene-1,4-diol (R09737, EC 2.1.1.201). Catalysed by demethylmenaquinone methyltransferase / 2-methoxy-6-polyprenyl-1,4-benzoquinol methylase: ubiE (CFBP1590__4939).
(8) 5-Methoxy-2-methyl-3-(all-trans-polyprenyl)benzene-1,4-diol <=> 3-Demethylubiquinol. 5-Methoxy-2-methyl-3-(all-trans-polyprenyl)benzene-1,4-diol + Reduced acceptor + Oxygen <=> 3-Demethylubiquinol + Acceptor + H2O (R12067, EC 1.14.99.60). Catalysed by 3-demethoxyubiquinol 3-hydroxylase: coq7 (CFBP1590_0709).
(9) 3-Demethylubiquinol <=> Ubiquinol. S-Adenosyl-L-methionine + 3-Demethylubiquinol <=> S-Adenosyl-L-homocysteine + Ubiquinol (R12657, EC 2.1.1.64). Catalysed by 2-polyprenyl-6-hydroxyphenyl methylase / 3-demethylubiquinone-9 3-methyltransferase: ubiG.

[C5 isoprenoid biosynthesis, non-mevalonate pathway (module M00096, complete in this genome)]
(1) D-Glyceraldehyde 3-phosphate + Pyruvate <=> 1-Deoxy-D-xylulose 5-phosphate. Pyruvate + D-Glyceraldehyde 3-phosphate <=> 1-Deoxy-D-xylulose 5-phosphate + CO2 (R05636, EC 2.2.1.7). Catalysed by 1-deoxy-D-xylulose-5-phosphate synthase: dxs (CFBP1590_0805).
(2) 1-Deoxy-D-xylulose 5-phosphate <=> 2-C-Methyl-D-erythritol 4-phosphate. 2-C-Methyl-D-erythritol 4-phosphate + NADP+ <=> 1-Deoxy-D-xylulose 5-phosphate + NADPH + H+ (R05688, EC 1.1.1.267). Catalysed by 1-deoxy-D-xylulose-5-phosphate reductoisomerase: dxr (CFBP1590__4040).
(3) 2-C-Methyl-D-erythritol 4-phosphate <=> 4-(Cytidine 5'-diphospho)-2-C-methyl-D-erythritol. 2-C-Methyl-D-erythritol 4-phosphate + CTP <=> 4-(Cytidine 5'-diphospho)-2-C-methyl-D-erythritol + Diphosphate (R05633, EC 2.7.7.60). Catalysed by 2-C-methyl-D-erythritol 4-phosphate cytidylyltransferase: ispD (CFBP1590__4023).
(4) 4-(Cytidine 5'-diphospho)-2-C-methyl-D-erythritol <=> 2-Phospho-4-(cytidine 5'-diphospho)-2-C-methyl-D-erythritol. 4-(Cytidine 5'-diphospho)-2-C-methyl-D-erythritol + ATP <=> 2-Phospho-4-(cytidine 5'-diphospho)-2-C-methyl-D-erythritol + ADP (R05634, EC 2.7.1.148). Catalysed by 4-diphosphocytidyl-2-C-methyl-D-erythritol kinase: ispE (CFBP1590__4412).
(5) 2-Phospho-4-(cytidine 5'-diphospho)-2-C-methyl-D-erythritol <=> 2-C-Methyl-D-erythritol 2,4-cyclodiphosphate. 2-Phospho-4-(cytidine 5'-diphospho)-2-C-methyl-D-erythritol <=> 2-C-Methyl-D-erythritol 2,4-cyclodiphosphate + CMP (R05637, EC 4.6.1.12). Catalysed by 2-C-methyl-D-erythritol 2,4-cyclodiphosphate synthase: ispF (CFBP1590__4019).
(6) 2-C-Methyl-D-erythritol 2,4-cyclodiphosphate <=> 1-Hydroxy-2-methyl-2-butenyl 4-diphosphate. 2-C-Methyl-D-erythritol 2,4-cyclodiphosphate + 2 Reduced ferredoxin <=> 1-Hydroxy-2-methyl-2-butenyl 4-diphosphate + H2O + 2 Oxidized ferredoxin (R08689, EC 1.17.7.1). Catalysed by (E)-4-hydroxy-3-methylbut-2-enyl-diphosphate synthase: ispG (CFBP1590__4148). Alternatively: 1-Hydroxy-2-methyl-2-butenyl 4-diphosphate + H2O + Oxidized flavodoxin <=> 2-C-Methyl-D-erythritol 2,4-cyclodiphosphate + Reduced flavodoxin (R10859, EC 1.17.7.3). Catalysed by (E)-4-hydroxy-3-methylbut-2-enyl-diphosphate synthase: ispG.
(7) 1-Hydroxy-2-methyl-2-butenyl 4-diphosphate <=> Isopentenyl diphosphate. 1-Hydroxy-2-methyl-2-butenyl 4-diphosphate + 2 Reduced ferredoxin + 2 H+ <=> Isopentenyl diphosphate + 2 Oxidized ferredoxin + H2O (R05884, EC 1.17.7.4). Catalysed by 4-hydroxy-3-methylbut-2-en-1-yl diphosphate reductase: ispH (CFBP1590__1020).
(8) Isopentenyl diphosphate <=> Dimethylallyl diphosphate (R01123, EC 5.3.3.2). Catalysed by isopentenyl-diphosphate Delta-isomerase: fni (CFBP1590__2673).

[Siroheme biosynthesis, glutamyl-tRNA => siroheme (module M00846, complete in this genome)]
(1) L-Glutamyl-tRNA(Glu) <=> (S)-4-Amino-5-oxopentanoate. Reaction R04109 (hemA), as in step 2 of module M00121.
(2) (S)-4-Amino-5-oxopentanoate <=> 5-Aminolevulinate. Reaction R02272 (hemL), as in step 3 of module M00121.
(3) 5-Aminolevulinate <=> Porphobilinogen. Reaction R00036 (hemB), as in step 4 of module M00121.
(4) Porphobilinogen <=> Hydroxymethylbilane. Reaction R00084 (hemC), as in step 5 of module M00121.
(5) Hydroxymethylbilane <=> Uroporphyrinogen III. Reaction R03165 (hemD), as in step 6 of module M00121.
(6) Uroporphyrinogen III <=> Precorrin 2. 2 S-Adenosyl-L-methionine + Uroporphyrinogen III <=> 2 S-Adenosyl-L-homocysteine + Precorrin 2 (R03194, EC 2.1.1.107). Catalysed by uroporphyrin-III C-methyltransferase / precorrin-2 dehydrogenase / sirohydrochlorin ferrochelatase: cysG (CFBP1590__3269); uroporphyrin-III C-methyltransferase: cobA (CFBP1590__2148); uroporphyrin-III C-methyltransferase: CFBP1590_0265.
(7) Precorrin 2 <=> Sirohydrochlorin. Precorrin 2 + NAD+ <=> Sirohydrochlorin + NADH + H+ (R03947, EC 1.3.1.76). Catalysed by uroporphyrin-III C-methyltransferase / precorrin-2 dehydrogenase / sirohydrochlorin ferrochelatase: cysG.
(8) Sirohydrochlorin <=> Siroheme. Siroheme + 2 H+ <=> Fe2+ + Sirohydrochlorin (R02864, EC 4.99.1.4). Catalysed by uroporphyrin-III C-methyltransferase / precorrin-2 dehydrogenase / sirohydrochlorin ferrochelatase: cysG.

[Shikimate pathway, phosphoenolpyruvate + erythrose-4P => chorismate (module M00022, complete in this genome)]
(1) Phosphoenolpyruvate + D-Erythrose 4-phosphate <=> 2-Dehydro-3-deoxy-D-arabino-heptonate 7-phosphate. Phosphoenolpyruvate + D-Erythrose 4-phosphate + H2O <=> 2-Dehydro-3-deoxy-D-arabino-heptonate 7-phosphate + Orthophosphate (R01826, EC 2.5.1.54). Catalysed by 3-deoxy-7-phosphoheptulonate synthase: DHS1 (CFBP1590__1648), aroF (CFBP1590__2122), aroF (CFBP1590__2916).
(2) 2-Dehydro-3-deoxy-D-arabino-heptonate 7-phosphate <=> 3-Dehydroquinate. 2-Dehydro-3-deoxy-D-arabino-heptonate 7-phosphate <=> 3-Dehydroquinate + Orthophosphate (R03083, EC 4.2.3.4). Catalysed by 3-dehydroquinate synthase: aroB (CFBP1590__4967).
(3) 3-Dehydroquinate <=> 3-Dehydroshikimate. 3-Dehydroquinate <=> 3-Dehydroshikimate + H2O (R03084, EC 4.2.1.10). Catalysed by 3-dehydroquinate dehydratase II: aroQ (CFBP1590_0871).
(4) 3-Dehydroshikimate <=> Shikimate. Shikimate + NADP+ <=> 3-Dehydroshikimate + NADPH + H+ (R02413, EC 1.1.1.25). Catalysed by shikimate dehydrogenase: aroE (CFBP1590_0102).
(5) Shikimate <=> Shikimate 3-phosphate. ATP + Shikimate <=> ADP + Shikimate 3-phosphate (R02412, EC 2.7.1.71). Catalysed by shikimate kinase: aroK (CFBP1590__4968).
(6) Shikimate 3-phosphate <=> 5-O-(1-Carboxyvinyl)-3-phosphoshikimate. Phosphoenolpyruvate + Shikimate 3-phosphate <=> Orthophosphate + 5-O-(1-Carboxyvinyl)-3-phosphoshikimate (R03460, EC 2.5.1.19). Catalysed by 3-phosphoshikimate 1-carboxyvinyltransferase: aroA (CFBP1590__4562); cyclohexadieny/prephenate dehydrogenase / 3-phosphoshikimate 1-carboxyvinyltransferase: CFBP1590__1622.
(7) 5-O-(1-Carboxyvinyl)-3-phosphoshikimate <=> Chorismate. 5-O-(1-Carboxyvinyl)-3-phosphoshikimate <=> Chorismate + Orthophosphate (R01714, EC 4.2.3.5). Catalysed by chorismate synthase: aroC (CFBP1590__1918).

[Tryptophan biosynthesis, chorismate => tryptophan (module M00023, complete in this genome)]
(1) Chorismate <=> Anthranilate. Chorismate + Ammonia <=> Anthranilate + Pyruvate + H2O (R00985, EC 4.1.3.27). Catalysed by anthranilate synthase component I: trpE (CFBP1590_0675); anthranilate synthase component II: trpG (CFBP1590_0702). Alternatively: Chorismate + L-Glutamine <=> Anthranilate + Pyruvate + L-Glutamate (R00986, EC 4.1.3.27). Catalysed by anthranilate synthase component I: trpE; anthranilate synthase component II: trpG.
(2) Anthranilate <=> N-(5-Phospho-D-ribosyl)anthranilate. N-(5-Phospho-D-ribosyl)anthranilate + Diphosphate <=> Anthranilate + 5-Phospho-alpha-D-ribose 1-diphosphate (R01073, EC 2.4.2.18). Catalysed by anthranilate phosphoribosyltransferase: trpD (CFBP1590_0703).
(3) N-(5-Phospho-D-ribosyl)anthranilate <=> 1-(2-Carboxyphenylamino)-1-deoxy-D-ribulose 5-phosphate (R03509, EC 5.3.1.24). Catalysed by phosphoribosylanthranilate isomerase: trpF (CFBP1590__3796).
(4) 1-(2-Carboxyphenylamino)-1-deoxy-D-ribulose 5-phosphate <=> Indoleglycerol phosphate. 1-(2-Carboxyphenylamino)-1-deoxy-D-ribulose 5-phosphate <=> Indoleglycerol phosphate + CO2 + H2O (R03508, EC 4.1.1.48). Catalysed by indole-3-glycerol phosphate synthase: trpC (CFBP1590_0704).
(5) Indoleglycerol phosphate <=> L-Tryptophan. L-Serine + Indoleglycerol phosphate <=> L-Tryptophan + D-Glyceraldehyde 3-phosphate + H2O (R02722, EC 4.2.1.20). Catalysed by tryptophan synthase alpha chain: trpA (CFBP1590_0111); tryptophan synthase beta chain: trpB (CFBP1590_0112).

[Threonine biosynthesis, aspartate => homoserine => threonine (module M00018, complete in this genome)]
(1) L-Aspartate <=> 4-Phospho-L-aspartate. ATP + L-Aspartate <=> ADP + 4-Phospho-L-aspartate (R00480, EC 2.7.2.4). Catalysed by aspartate kinase: lysC (CFBP1590__1702).
(2) 4-Phospho-L-aspartate <=> L-Aspartate 4-semialdehyde. L-Aspartate 4-semialdehyde + Orthophosphate + NADP+ <=> 4-Phospho-L-aspartate + NADPH + H+ (R02291, EC 1.2.1.11). Catalysed by aspartate-semialdehyde dehydrogenase: asd (CFBP1590__2034).
(3) L-Aspartate 4-semialdehyde <=> L-Homoserine. L-Homoserine + NAD+ <=> L-Aspartate 4-semialdehyde + NADH + H+ (R01773, EC 1.1.1.3). Catalysed by homoserine dehydrogenase: hom (CFBP1590__4104). Alternatively: L-Homoserine + NADP+ <=> L-Aspartate 4-semialdehyde + NADPH + H+ (R01775, EC 1.1.1.3). Catalysed by homoserine dehydrogenase: hom.
(4) L-Homoserine <=> O-Phospho-L-homoserine. ATP + L-Homoserine <=> ADP + O-Phospho-L-homoserine (R01771, EC 2.7.1.39). Catalysed by phosphoserine / homoserine phosphotransferase: CFBP1590__2129; homoserine kinase type II: thrB (CFBP1590_0153).
(5) O-Phospho-L-homoserine <=> L-Threonine. O-Phospho-L-homoserine + H2O <=> L-Threonine + Orthophosphate (R01466, EC 4.2.3.1). Catalysed by threonine synthase: thrC (CFBP1590__4103).

[Lycopene biosynthesis, geranylgeranyl-PP => lycopene (module M00097, complete in this genome)]
(1) Geranylgeranyl diphosphate <=> Prephytoene diphosphate. 2 Geranylgeranyl diphosphate <=> Diphosphate + Prephytoene diphosphate (R02065, EC 2.5.1.32). Catalysed by 15-cis-phytoene synthase: crtB (CFBP1590__2678).
(2) Prephytoene diphosphate <=> 15-cis-Phytoene. Prephytoene diphosphate <=> Diphosphate + 15-cis-Phytoene (R04218, EC 2.5.1.32). Catalysed by 15-cis-phytoene synthase: crtB.
(3) 15-cis-Phytoene <=> 15,9'-dicis-Phytofluene. Reaction R09653.
(4) 15,9'-dicis-Phytofluene <=> 9,15,9'-tricis-zeta-Carotene. Reaction R09654.
(5) 9,15,9'-tricis-zeta-Carotene <=> 9,9'-dicis-zeta-Carotene. Reaction R09655.
(6) 9,9'-dicis-zeta-Carotene <=> 7,9,9'-tricis-Neurosporene. Reaction R09656.
(7) 7,9,9'-tricis-Neurosporene <=> 7,9,7',9'-tetracis-Lycopene. Reaction R09658.
(8) 7,9,7',9'-tetracis-Lycopene <=> Lycopene. Reaction R07512.
(9) From the product of step 2: 15-cis-Phytoene <=> all-trans-Phytofluene. 15-cis-Phytoene + Acceptor <=> all-trans-Phytofluene + Reduced acceptor (R09692, EC 1.3.99.28, 1.3.99.29, 1.3.99.31). Catalysed by phytoene desaturase: crtI (CFBP1590__2676).
(10) all-trans-Phytofluene <=> all-trans-zeta-Carotene. all-trans-Phytofluene + Acceptor <=> all-trans-zeta-Carotene + Reduced acceptor (R04787, EC 1.3.99.28, 1.3.99.29, 1.3.99.31). Catalysed by phytoene desaturase: crtI.
(11) all-trans-zeta-Carotene <=> all-trans-Neurosporene. all-trans-zeta-Carotene + Reduced acceptor + Oxygen <=> all-trans-Neurosporene + 2 H2O + Acceptor (R04798, EC 1.3.99.26, 1.3.99.28, 1.3.99.31). Catalysed by phytoene desaturase: crtI.
(12) all-trans-Neurosporene <=> Lycopene. all-trans-Neurosporene + Reduced acceptor + Oxygen <=> Lycopene + Acceptor + 2 H2O (R04800, EC 1.3.99.26, 1.3.99.31). Catalysed by phytoene desaturase: crtI.

[Pantothenate biosynthesis, valine/L-aspartate => pantothenate (module M00119, complete in this genome)]
(1) L-Valine <=> 3-Methyl-2-oxobutanoic acid. Reaction R01214 (ilvE), as in step 5 of module M00019.
(2) 3-Methyl-2-oxobutanoic acid <=> 2-Dehydropantoate. 5,10-Methylenetetrahydrofolate + 3-Methyl-2-oxobutanoic acid + H2O <=> Tetrahydrofolate + 2-Dehydropantoate (R01226, EC 2.1.2.11). Catalysed by 3-methyl-2-oxobutanoate hydroxymethyltransferase: panB (CFBP1590__4481).
(3) 2-Dehydropantoate <=> (R)-Pantoate. (R)-Pantoate + NADP+ <=> 2-Dehydropantoate + NADPH + H+ (R02472, EC 1.1.1.169). Catalysed by 2-dehydropantoate 2-reductase: panE (CFBP1590__1187), CFBP1590__2124, CFBP1590__3451.
(4) New starting compound: L-Aspartate <=> beta-Alanine. L-Aspartate <=> beta-Alanine + CO2 (R00489, EC 4.1.1.11). Catalysed by aspartate 1-decarboxylase: panD (CFBP1590__4483).
(5) (R)-Pantoate + beta-Alanine <=> Pantothenate. ATP + (R)-Pantoate + beta-Alanine <=> AMP + Diphosphate + Pantothenate (R02473, EC 6.3.2.1). Catalysed by pantoate--beta-alanine ligase: panC (CFBP1590__4482).

[Leucine biosynthesis, 2-oxoisovalerate => 2-oxoisocaproate (module M00432, complete in this genome)]
(1) 3-Methyl-2-oxobutanoic acid + Acetyl-CoA <=> alpha-Isopropylmalate. alpha-Isopropylmalate + CoA <=> Acetyl-CoA + 3-Methyl-2-oxobutanoic acid + H2O (R01213, EC 2.3.3.13). Catalysed by 2-isopropylmalate synthase: leuA (CFBP1590__4139).
(2) alpha-Isopropylmalate <=> (2R,3S)-3-Isopropylmalate. alpha-Isopropylmalate <=> 2-Isopropylmaleate + H2O (R03968, EC 4.2.1.33). Catalysed by 3-isopropylmalate/(R)-2-methylmalate dehydratase large subunit: leuC (CFBP1590__2030); 3-isopropylmalate/(R)-2-methylmalate dehydratase small subunit: leuD (CFBP1590__2031). Then: (2R,3S)-3-Isopropylmalate <=> 2-Isopropylmaleate + H2O (R04001, EC 4.2.1.33). Catalysed by 3-isopropylmalate/(R)-2-methylmalate dehydratase large subunit: leuC; 3-isopropylmalate/(R)-2-methylmalate dehydratase small subunit: leuD.
(3) (2R,3S)-3-Isopropylmalate => 4-Methyl-2-oxopentanoate. (2R,3S)-3-Isopropylmalate + NAD+ <=> (2S)-2-Isopropyl-3-oxosuccinate + NADH + H+ (R04426, EC 1.1.1.85). Catalysed by 3-isopropylmalate dehydrogenase: leuB (CFBP1590__2033). Then: 4-Methyl-2-oxopentanoate + CO2 <=> (2S)-2-Isopropyl-3-oxosuccinate (R01652). Non-enzymatic.

[dTDP-L-Rha biosynthesis, Glc-1P => dTDP-L-Rha (module M00793, complete in this genome)]
(1) D-Glucose 1-phosphate <=> dTDP-glucose. dTTP + D-Glucose 1-phosphate <=> Diphosphate + dTDP-glucose (R02328, EC 2.7.7.24). Catalysed by glucose-1-phosphate thymidylyltransferase: rmlA2 (CFBP1590__4419), rmlA (CFBP1590__5238).
(2) dTDP-glucose <=> dTDP-4-oxo-6-deoxy-D-glucose. dTDP-glucose <=> dTDP-4-oxo-6-deoxy-D-glucose + H2O (R06513, EC 4.2.1.46). Catalysed by dTDP-glucose 4,6-dehydratase: rfbB (CFBP1590__4417), rfbB1 (CFBP1590__5237).
(3) dTDP-4-oxo-6-deoxy-D-glucose <=> dTDP-4-dehydro-beta-L-rhamnose (R06514, EC 5.1.3.13). Catalysed by dTDP-4-dehydrorhamnose 3,5-epimerase: rmlC (CFBP1590__4421), rmlC (CFBP1590__5239).
(4) dTDP-4-dehydro-beta-L-rhamnose <=> dTDP-L-rhamnose. dTDP-L-rhamnose + NADP+ <=> dTDP-4-dehydro-beta-L-rhamnose + NADPH + H+ (R02777, EC 1.1.1.133). Catalysed by dTDP-4-dehydrorhamnose reductase: CFBP1590_0782, rfbD (CFBP1590__4418).

[Zeaxanthin biosynthesis, lycopene => beta-carotene => zeaxanthin (module M01045, complete in this genome)]
(1) Lycopene <=> gamma-Carotene (R05341, EC 5.5.1.19). Catalysed by lycopene beta-cyclase: crtY (CFBP1590__2675).
(2) gamma-Carotene <=> beta-Carotene (R03824, EC 5.5.1.19). Catalysed by lycopene beta-cyclase: crtY.
(3) beta-Carotene <=> beta-Cryptoxanthin. beta-Carotene + 2 Reduced ferredoxin + H+ + Oxygen <=> beta-Cryptoxanthin + 2 Oxidized ferredoxin + H2O (R07558, EC 1.14.15.24). Catalysed by beta-carotene 3-hydroxylase: crtZ (CFBP1590__2677).
(4) beta-Cryptoxanthin <=> Zeaxanthin. beta-Cryptoxanthin + 2 Reduced ferredoxin + H+ + Oxygen <=> Zeaxanthin + 2 Oxidized ferredoxin + H2O (R07559, EC 1.14.15.24). Catalysed by beta-carotene 3-hydroxylase: crtZ.

[Phenylalanine biosynthesis, chorismate => phenylpyruvate => phenylalanine (module M00024, complete in this genome)]
(1) Chorismate <=> Prephenate (R01715, EC 5.4.99.5). Catalysed by chorismate mutase: CFBP1590__4979; chorismate mutase / prephenate dehydratase: pheA (CFBP1590__1621).
(2) Prephenate <=> Phenylpyruvate. Prephenate <=> Phenylpyruvate + H2O + CO2 (R01373, EC 4.2.1.51, 4.2.1.91). Catalysed by cyclohexadienyl dehydratase: pheC (CFBP1590__4193); chorismate mutase / prephenate dehydratase: pheA.
(3) Phenylpyruvate <=> L-Phenylalanine. L-Phenylalanine + 2-Oxoglutarate <=> Phenylpyruvate + L-Glutamate (R00694, EC 2.6.1.1, 2.6.1.57, 2.6.1.9). Catalysed by aspartate aminotransferase: phhC (CFBP1590__3569); histidinol-phosphate aminotransferase: hisC; aromatic-amino-acid transaminase: aspC (CFBP1590__2021), tyrB (CFBP1590__5153).

[C10-C20 isoprenoid biosynthesis, bacteria (module M00364, complete in this genome)]
(1) Dimethylallyl diphosphate + Isopentenyl diphosphate <=> Geranyl diphosphate. Dimethylallyl diphosphate + Isopentenyl diphosphate <=> Diphosphate + Geranyl diphosphate (R01658, EC 2.5.1.1). Catalysed by geranylgeranyl diphosphate synthase, type II: ispA (CFBP1590_0806), crtE (CFBP1590__2671).
(2) Geranyl diphosphate + Isopentenyl diphosphate <=> trans,trans-Farnesyl diphosphate. Geranyl diphosphate + Isopentenyl diphosphate <=> Diphosphate + trans,trans-Farnesyl diphosphate (R02003, EC 2.5.1.10). Catalysed by geranylgeranyl diphosphate synthase, type II: ispA, crtE.
(3) trans,trans-Farnesyl diphosphate + Isopentenyl diphosphate <=> Geranylgeranyl diphosphate. trans,trans-Farnesyl diphosphate + Isopentenyl diphosphate <=> Diphosphate + Geranylgeranyl diphosphate (R02061, EC 2.5.1.29). Catalysed by geranylgeranyl diphosphate synthase, type II: ispA, crtE.

[Tyrosine biosynthesis, chorismate => arogenate => tyrosine (module M00040, complete in this genome)]
(1) Chorismate <=> Prephenate. Reaction R01715 (CFBP1590__4979, pheA), as in step 1 of module M00024.
(2) Prephenate <=> L-Arogenate. Oxaloacetate + L-Arogenate <=> L-Aspartate + Prephenate (R01731, EC 2.6.1.57). Catalysed by aromatic-amino-acid transaminase: aspC, tyrB.
(3) L-Arogenate <=> L-Tyrosine. L-Arogenate + NAD+ <=> L-Tyrosine + CO2 + NADH + H+ (R00732, EC 1.3.1.43). Catalysed by cyclohexadieny/prephenate dehydrogenase / 3-phosphoshikimate 1-carboxyvinyltransferase: CFBP1590__1622.

[Cysteine biosynthesis, serine => cysteine (module M00021, complete in this genome)]
(1) L-Serine <=> O-Acetyl-L-serine. L-Serine + Acetyl-CoA <=> O-Acetyl-L-serine + CoA (R00586, EC 2.3.1.30). Catalysed by serine O-acetyltransferase: CFBP1590__1748, cysE (CFBP1590__4161), srpH (CFBP1590__4992).
